# Cardiolipin Biosynthesis CL(22:5(4Z,7Z,10Z,13Z,16Z)/18:1(9Z)/20:4(5Z,8Z,11Z,14Z)/18:2(9Z,12Z)) (SMP0700775)

Organism: Rattus norvegicus
Category: Metabolite Pathway / Metabolic

## Summary
Cardiolipin (CL) is an important component of the inner mitochondrial membrane where it constitutes about 20% of the total lipid composition. It is essential for the optimal function of numerous enzymes that are involved in mitochondrial energy metabolism (Wikipedia). Cardiolipin biosynthesis occurs mainly in the mitochondria, but there also exists an alternative synthesis route for CDP-diacylglycerol that takes place in the endoplasmic reticulum. This second route may supplement this pathway. All membrane-localized enzymes are coloured dark green in the image. First, dihydroxyacetone phosphate (or glycerone phosphate) from glycolysis is used by the cytosolic enzyme glycerol-3-phosphate dehydrogenase [NAD(+)] to synthesize sn-glycerol 3-phosphate. Second, the mitochondrial outer membrane enzyme glycerol-3-phosphate acyltransferase esterifies an acyl-group to the sn-1 position of sn-glycerol 3-phosphate to form 1-acyl-sn-glycerol 3-phosphate (lysophosphatidic acid or LPA). Third, the enzyme 1-acyl-sn-glycerol-3-phosphate acyltransferase converts LPA into phosphatidic acid (PA or 1,2-diacyl-sn-glycerol 3-phosphate) by esterifying an acyl-group to the sn-2 position of the glycerol backbone. PA is then transferred to the inner mitochondrial membrane to continue cardiolipin synthesis. Fourth, magnesium-dependent phosphatidate cytidylyltransferase catalyzes the conversion of PA into CDP-diacylglycerol. Fifth, CDP-diacylglycerol--glycerol-3-phosphate 3-phosphatidyltransferase synthesizes phosphatidylglycerophosphate (PGP). Sixth, phosphatidylglycerophosphatase and protein-tyrosine phosphatase dephosphorylates PGP to form phosphatidylglycerol (PG). Last, cardiolipin synthase catalyzes the synthesis of cardiolipin by transferring a phosphatidyl group from a second CDP-diacylglycerol to PG. It requires a divalent metal cation cofactor.

## References
PMID 15057822, PMID 22673903, PMID 15489334, PMID 15632090